cvulgaris_SEED_model (BioSystemsUM/merlinv4_paper): (aminomethyl)phosphonate degradation
Organism: an organism or community that the file does not name
5 reactions and 7 genes.
The model file names no subsystems; reactions are grouped by the subsystem or pathway that their identifiers have in BiGG, VMH, KEGG or MetaCyc, so a group may be only a fragment of its pathway.

1. diphosphate phosphohydrolase (rxn00001_c0), EC 3.6.1.1
   H2O + PPi <=> 2 Phosphate + H+  (cytosol_0)
   Genes: (maker_Scaffold_550-augustus-gene-0.67-mRNA-1 or maker_Scaffold_178-augustus-gene-0.135-mRNA-1 or genemark_Scaffold_777-abinit-gene-0.13-mRNA-1 or genemark_Scaffold_89-abinit-gene-1.79-mRNA-1) or (maker_Scaffold_2217-augustus-gene-0.12-mRNA-1 or maker_Scaffold_1004-augustus-gene-0.54-mRNA-1 or genemark_Scaffold_240-abinit-gene-0.55-mRNA-1)

2. diphosphate phosphohydrolase d0 (rxn00001_d0), EC 3.6.1.1
   H2O + PPi <=> 2 Phosphate + H+  (stroma_0)
   Genes: maker_Scaffold_550-augustus-gene-0.67-mRNA-1 or maker_Scaffold_178-augustus-gene-0.135-mRNA-1 or genemark_Scaffold_777-abinit-gene-0.13-mRNA-1 or genemark_Scaffold_89-abinit-gene-1.79-mRNA-1

3. diphosphate phosphohydrolase g0 (rxn00001_g0), EC 3.6.1.1
   H2O + PPi <=> 2 Phosphate + H+  (Golgi_0)
   Genes: genemark_Scaffold_240-abinit-gene-0.55-mRNA-1 or maker_Scaffold_1004-augustus-gene-0.54-mRNA-1 or maker_Scaffold_2217-augustus-gene-0.12-mRNA-1

4. diphosphate phosphohydrolase v0 (rxn00001_v0), EC 3.6.1.1
   H2O + PPi <=> 2 Phosphate + H+  (vacuole_0)
   Genes: maker_Scaffold_2217-augustus-gene-0.12-mRNA-1 or maker_Scaffold_1004-augustus-gene-0.54-mRNA-1 or genemark_Scaffold_240-abinit-gene-0.55-mRNA-1

5. diphosphate phosphohydrolase w0 (rxn00001_w0), EC 3.6.1.1
   H2O + PPi <=> 2 Phosphate + H+  (cell_Wall_0)
   Genes: maker_Scaffold_2217-augustus-gene-0.12-mRNA-1 or maker_Scaffold_1004-augustus-gene-0.54-mRNA-1 or genemark_Scaffold_240-abinit-gene-0.55-mRNA-1